Nitrogen metabolism in Staphylococcus aureus subsp. aureus 11819-97
Subsystem of Path2Models BMID000000142212, a genome-scale metabolic model of Staphylococcus aureus subsp. aureus 11819-97. It holds 16 reactions and 13 genes.
The model assigns no subsystems; reactions are grouped by the KEGG pathway of their KEGG reaction, so a group may be only a fragment of its pathway. Arrows are two-way because the pipeline did not curate directions.

reaction | equation | compartment | EC | gene rule | PMID
L-Glutamate:ammonia ligase (ADP-forming) | H(+) + L-glutamine zwitterion + ADP + phosphate ⇌ NH4(+) + ATP + L-glutamate | intracellular | 6.3.1.2 | MS7_1266 | -
L-Glutamate:NADP+ oxidoreductase (transaminating) | H(+) + 2-oxoglutarate + L-glutamine zwitterion + NADPH ⇌ NADP(+) + 2 L-glutamate | intracellular | 1.4.1.13 | MS7_0445 or MS7_0446 or MS7_0913 | -
L-glutamate:NAD+ oxidoreductase (transaminating) | H(+) + NADH(2-) + 2-oxoglutarate + L-glutamine zwitterion ⇌ NAD(+) + 2 L-glutamate | intracellular | 1.4.1.14 | MS7_0445 or MS7_0446 or MS7_0913 | -
L-glutamate:NAD+ oxidoreductase (deaminating) | H2O + NAD(+) + L-glutamate ⇌ H(+) + NADH(2-) + NH4(+) + 2-oxoglutarate | intracellular | 1.4.1.2, 1.4.1.3, 1.4.1.4 | MS7_0913 or MS7_0445 or MS7_0446 | -
L-Glutamate:NADP+ oxidoreductase (deaminating) | H2O + NADP(+) + L-glutamate ⇌ H(+) + NH4(+) + 2-oxoglutarate + NADPH | intracellular | 1.4.1.13, 1.4.1.2, 1.4.1.3, 1.4.1.4 | MS7_0445 or MS7_0446 or MS7_0913 | -
NIRBD-RXN.c | 5 H(+) + 3 NADH(2-) + nitrite ⇌ NH4(+) + 2 H2O + 3 NAD(+) | intracellular | 1.6.6.-, 1.7.1.4 | MS7_2414 or MS7_2415 | -
nitrite:NAD+ oxidoreductase | H(+) + NADH(2-) + nitrate ⇌ nitrite + H2O + NAD(+) | intracellular | 1.17.3.2, 1.7.1.1, 1.7.1.2 | MS7_2409 or MS7_2410 or MS7_2411 or MS7_2412 | -
nitrite:acceptor oxidoreductase | nitrite + H2O + an oxidized electron acceptor ⇌ nitrate + AH2 | intracellular | 1.7.99.4 | MS7_2409 or MS7_2410 or MS7_2411 or MS7_2412 | -
nitrite:ferredoxin oxidoreductase | nitrite + 2 oxidized ferredoxin + H2O ⇌ 2 reduced ferredoxin + nitrate | intracellular | 1.7.7.2 | MS7_2409 or MS7_2410 or MS7_2411 or MS7_2412 | -
Ammonia:ferredoxin oxidoreductase | 7 H(+) + nitrite + 6 reduced ferredoxin ⇌ NH4(+) + 6 oxidized ferredoxin + 2 H2O | intracellular | 1.7.7.1 | MS7_2414 or MS7_2415 | -
Nitrite reductase (NAD(P)H) | 5 H(+) + nitrite + 3 NADPH ⇌ NH4(+) + 2 H2O + 3 NADP(+) | intracellular | 1.7.1.4 | MS7_2414 or MS7_2415 | -
nitrite:NADP+ oxidoreductase | H(+) + nitrate + NADPH ⇌ nitrite + H2O + NADP(+) | intracellular | 1.7.1.1, 1.7.1.2, 1.7.1.3 | MS7_2409 or MS7_2410 or MS7_2411 or MS7_2412 | -
ethylnitronate:oxygen 2-oxidoreductase (nitrite-forming) | H(+) + nitrite + H2O + flavin mononucleotide + acetaldehyde ⇌ FMNH2 + nitroethane + dioxygen | intracellular | 1.13.12.16 | MS7_0876 | -
ammonia:ferricytochrome-c oxidoreductase | 6 H(+) + nitrite + 6 ferrocytochrome c ⇌ NH4(+) + 2 H2O + 6 ferricytochrome c | intracellular | 1.7.2.2 | MS7_2414 or MS7_2415 | -
Carbon-dioxide:ammonia ligase (ADP-forming,carbamate-phosphorylating) | 3 H(+) + carbamoyl phosphate(2-) + 2 ADP + phosphate ⇌ CO(2) + NH4(+) + H2O + 2 ATP | intracellular | 6.3.4.16 | MS7_1125 or MS7_2637 | -
ATP:carbamate phosphotransferase | ATP + carbamate ⇌ carbamoyl phosphate(2-) + ADP | intracellular | 2.7.2.2, 6.3.4.16 | MS7_1125 or MS7_2637 | -

Genes: MS7_0445, MS7_0446, MS7_0913, MS7_1266, MS7_2409, MS7_2410, MS7_2411, MS7_2412, MS7_0876, MS7_2414, MS7_2415, MS7_1125, MS7_2637